nitric oxide biosynthesis I (plants) in Nostoc punctiforme
Subsystem of Nostoc-punctiforme (paromita98/RECONSTRUCTION-OF-GENOME-SCALE-METABOLIC-MODEL), a genome-scale metabolic model of Nostoc punctiforme. It holds 4 reactions and 3 genes.

- 3 O2 + NADPH + 2 L-Arginine => 2 H2O + H+ + NADP + 2 Citrulline + 2 NO in the cytosol. L-Arginine,NADPH:oxygen oxidoreductase (nitric-oxide-forming) (EC 1.14.13.39), encoded by NC_010628_1_2140136_2141479 or NC_010628_1_2141648_2142961 or NC_010628_1_7484694_7486016.
- H+ + O2 + NADPH + L-Arginine => H2O + NADP + N-(omega)-Hydroxyarginine in the cytosol. L-Arginine,NADPH:oxygen oxidoreductase (N-(omega)-hydroxyarginine-forming) (EC 1.14.13.39), encoded by NC_010628_1_2140136_2141479 or NC_010628_1_2141648_2142961 or NC_010628_1_7484694_7486016. MetaNetX MNXR106582.
- 2 O2 + NADPH + 2 N-(omega)-Hydroxyarginine => 2 H2O + H+ + NADP + 2 Citrulline + 2 NO in the cytosol. N-(omega)-Hydroxyarginine,NADPH:oxygen oxidoreductase (EC 1.14.13.39), encoded by NC_010628_1_2140136_2141479 or NC_010628_1_2141648_2142961 or NC_010628_1_7484694_7486016.
- H+ + 4 O2 + 3 NADPH + 2 L-Arginine => 4 H2O + 3 NADP + 2 Citrulline + 2 NO in the cytosol. L-Arginine,NADPH:oxygen oxidoreductase (nitric-oxide-forming) (EC 1.14.13.39), encoded by NC_010628_1_2140136_2141479 or NC_010628_1_2141648_2142961 or NC_010628_1_7484694_7486016.